Respiration in Moraxella catarrhalis 25240
Subsystem of AGORA2 Moraxella catarrhalis 25240, a genome-scale metabolic model of Moraxella catarrhalis 25240, version 2.01. It holds 9 reactions and 6 genes.
Reactions are grouped by the subsystem they have in other AGORA2 strains.

reaction | equation | compartment | EC | gene rule | PMID
ATPS4pp: ATP synthase (four protons for one ATP), periplasmatic | ADP [cytoplasm] + 4 proton [periplasm] + hydrogenphosphate [cytoplasm] => ATP [cytoplasm] + Water [cytoplasm] + 3 proton [cytoplasm] | several | - | - | -
CYO1b: cytochrome-c oxidase (2 protons) | 2 Ferrocytochrome C + 2 proton + 0.5 O2 => 2 Ferricytochrome c + Water | cytoplasm | 1.9.3.1 | Moraxella_catarrhalis_25240__.RAST.CDS.664 or Moraxella_catarrhalis_25240__.RAST.CDS.663 or Moraxella_catarrhalis_25240__.RAST.CDS.662 or Moraxella_catarrhalis_25240__.RAST.CDS.661 | -
CYTBD2pp: cytochrome oxidase bd (menaquinol-8: 2 protons), periplasmatic | 2 proton [cytoplasm] + Menaquinol 8 [cytoplasm] + 0.5 O2 [cytoplasm] => Water [cytoplasm] + 2 proton [periplasm] + Menaquinone 8 [cytoplasm] | several | - | - | -
CYTBDpp: cytochrome oxidase bd (ubiquinol-8: 2 protons), periplasmatic | 2 proton [cytoplasm] + 0.5 O2 [cytoplasm] + Ubiquinol-8 [cytoplasm] => Water [cytoplasm] + 2 proton [periplasm] + Ubiquinone-8 [cytoplasm] | several | - | - | -
FRDOr: ferredoxin oxidoreductase | Reduced ferredoxin + Nicotinamide adenine dinucleotide phosphate <=> Oxidized ferredoxin + proton + Nicotinamide adenine dinucleotide phosphate - reduced | cytoplasm | 1.18.1.2 | Moraxella_catarrhalis_25240__.RAST.CDS.1341 or Moraxella_catarrhalis_25240__.RAST.CDS.1605 | -
HYD1pp: hydrogenase (ubiquinone-8: 2 protons), periplasmatic | Hydrogen [cytoplasm] + 2 proton [cytoplasm] + Ubiquinone-8 [cytoplasm] => 2 proton [periplasm] + Ubiquinol-8 [cytoplasm] | several | - | - | -
NADH6pp: NADH dehydrogenase (ubiquinone-8 & 3.5 protons), periplasmatic | 4.5 proton [cytoplasm] + Nicotinamide adenine dinucleotide - reduced [cytoplasm] + Ubiquinone-8 [cytoplasm] => 3.5 proton [periplasm] + Nicotinamide adenine dinucleotide [cytoplasm] + Ubiquinol-8 [cytoplasm] | several | - | - | -
NO3R1pp: Nitrate reductase (Ubiquinol-8), periplasmatic | 2 proton [cytoplasm] + Nitrate [cytoplasm] + Ubiquinol-8 [cytoplasm] => Water [cytoplasm] + 2 proton [periplasm] + Nitrite [cytoplasm] + Ubiquinone-8 [cytoplasm] | several | - | - | -
NO3R2pp: Nitrate reductase (Menaquinol-8), periplasmatic | 2 proton [cytoplasm] + Menaquinol 8 [cytoplasm] + Nitrate [cytoplasm] => Water [cytoplasm] + 2 proton [periplasm] + Menaquinone 8 [cytoplasm] + Nitrite [cytoplasm] | several | - | - | -

Genes: Moraxella_catarrhalis_25240__.RAST.CDS.664, Moraxella_catarrhalis_25240__.RAST.CDS.663, Moraxella_catarrhalis_25240__.RAST.CDS.662, Moraxella_catarrhalis_25240__.RAST.CDS.661, Moraxella_catarrhalis_25240__.RAST.CDS.1341, Moraxella_catarrhalis_25240__.RAST.CDS.1605